# Biosynthesis of nucleotide sugars - Parvibaculum lavamentivorans
KEGG pathway pla01250
Organism: Parvibaculum lavamentivorans (Prokaryotes > Bacteria > Alphaproteobacteria > Parvibaculum)
Derived from the reference map by orthology, which does not show that the pathway is active here.
Class: Pathway map

## UDP-MurNAc biosynthesis, Fru-6P => UDP-MurNAc (module M00995, complete in this genome)
1. D-Fructose 6-phosphate => D-Glucosamine 6-phosphate. L-Glutamine + D-Fructose 6-phosphate <=> L-Glutamate + D-Glucosamine 6-phosphate (R00768, EC 2.6.1.16). Catalysed by glutamine---fructose-6-phosphate transaminase (isomerizing): Plav_3067.
2. D-Glucosamine 6-phosphate => alpha-D-Glucosamine 1-phosphate. alpha-D-Glucosamine 1-phosphate <=> D-Glucosamine 6-phosphate (R02060, EC 5.4.2.10). Catalysed by phosphoglucosamine mutase: Plav_2131.
3. alpha-D-Glucosamine 1-phosphate => N-Acetyl-alpha-D-glucosamine 1-phosphate. Acetyl-CoA + alpha-D-Glucosamine 1-phosphate <=> CoA + N-Acetyl-alpha-D-glucosamine 1-phosphate (R05332, EC 2.3.1.157). Catalysed by bifunctional UDP-N-acetylglucosamine pyrophosphorylase / glucosamine-1-phosphate N-acetyltransferase: Plav_3066.
4. N-Acetyl-alpha-D-glucosamine 1-phosphate => UDP-N-acetyl-alpha-D-glucosamine. UTP + N-Acetyl-alpha-D-glucosamine 1-phosphate <=> Diphosphate + UDP-N-acetyl-alpha-D-glucosamine (R00416, EC 2.7.7.23). Catalysed by bifunctional UDP-N-acetylglucosamine pyrophosphorylase / glucosamine-1-phosphate N-acetyltransferase: Plav_3066.
5. UDP-N-acetyl-alpha-D-glucosamine => UDP-N-acetyl-3-(1-carboxyvinyl)-D-glucosamine. Phosphoenolpyruvate + UDP-N-acetyl-alpha-D-glucosamine <=> UDP-N-acetyl-3-(1-carboxyvinyl)-D-glucosamine + Orthophosphate (R00660, EC 2.5.1.7). Catalysed by UDP-N-acetylglucosamine 1-carboxyvinyltransferase: Plav_0519.
6. UDP-N-acetyl-3-(1-carboxyvinyl)-D-glucosamine => UDP-N-acetylmuramate. UDP-N-acetylmuramate + NAD+ <=> UDP-N-acetyl-3-(1-carboxyvinyl)-D-glucosamine + NADH + H+ (R03191, EC 1.3.1.98). Catalysed by UDP-N-acetylmuramate dehydrogenase: Plav_2423. Alternatively: UDP-N-acetylmuramate + NADP+ <=> UDP-N-acetyl-3-(1-carboxyvinyl)-D-glucosamine + NADPH + H+ (R03192, EC 1.3.1.98). Catalysed by UDP-N-acetylmuramate dehydrogenase: Plav_2423.

## UDP-Glc biosynthesis, Glc => UDP-Glc (module M00549, complete in this genome)
1. alpha-D-Glucose => alpha-D-Glucose 6-phosphate. ATP + alpha-D-Glucose <=> ADP + alpha-D-Glucose 6-phosphate (R01786, EC 2.7.1.2). Catalysed by glucokinase: Plav_0309.
2. alpha-D-Glucose 6-phosphate => D-Glucose 1-phosphate. D-Glucose 1-phosphate <=> alpha-D-Glucose 6-phosphate (R00959, EC 5.4.2.2). Catalysed by phosphomannomutase / phosphoglucomutase: Plav_1053.
3. D-Glucose 1-phosphate => UDP-glucose. UTP + D-Glucose 1-phosphate <=> Diphosphate + UDP-glucose (R00289, EC 2.7.7.9). Catalysed by UTP--glucose-1-phosphate uridylyltransferase: Plav_1926.

## GDP-Man biosynthesis, Fru-6P => GDP-Man (module M01000, complete in this genome)
1. D-Fructose 6-phosphate <=> D-Mannose 6-phosphate. D-Mannose 6-phosphate <=> D-Fructose 6-phosphate (R00772, EC 5.3.1.8). Catalysed by mannose-1-phosphate guanylyltransferase / mannose-6-phosphate isomerase: Plav_1927.
2. D-Mannose 6-phosphate <=> D-Mannose 1-phosphate (R01818, EC 5.4.2.8). Catalysed by phosphomannomutase / phosphoglucomutase: Plav_1053.
3. D-Mannose 1-phosphate => GDP-mannose. GTP + D-Mannose 1-phosphate <=> Diphosphate + GDP-mannose (R00885, EC 2.7.7.13). Catalysed by mannose-1-phosphate guanylyltransferase / mannose-6-phosphate isomerase: Plav_1927.

## UDP-Gal biosynthesis, Gal => UDP-Gal (module M00554, complete in this genome)
1. alpha-D-Galactose => alpha-D-Galactose 1-phosphate. ATP + alpha-D-Galactose <=> ADP + alpha-D-Galactose 1-phosphate (R01092, EC 2.7.1.6). Catalysed by galactokinase: Plav_1934.
2. alpha-D-Galactose 1-phosphate => UDP-alpha-D-galactose. UDP-glucose + alpha-D-Galactose 1-phosphate <=> D-Glucose 1-phosphate + UDP-alpha-D-galactose (R00955, EC 2.7.7.12). Catalysed by UDPglucose--hexose-1-phosphate uridylyltransferase: Plav_1933.

## UDP-GlcA/GalA biosynthesis, UDP-Glc => UDP-GlcA => UDP-GalA (module M00999, complete in this genome)
1. UDP-glucose => UDP-glucuronate. UDP-glucose + H2O + 2 NAD+ <=> UDP-glucuronate + 2 NADH + 2 H+ (R00286, EC 1.1.1.22). Catalysed by UDPglucose 6-dehydrogenase: Plav_1921.
2. UDP-glucuronate <=> UDP-D-galacturonate (R01385, EC 5.1.3.6). Catalysed by UDP-glucuronate 4-epimerase: Plav_1922.

## ADP-LDmanHep biosynthesis, sedoheptulose-7P => ADP-LDmanHep (module M00064, partly present)
1. Sedoheptulose 7-phosphate <=> D-glycero-beta-D-manno-Heptose 7-phosphate (R05645, EC 5.3.1.28). Catalysed by D-sedoheptulose 7-phosphate isomerase: Plav_1897.
2. D-glycero-beta-D-manno-Heptose 7-phosphate => D-glycero-beta-D-manno-Heptose 1,7-bisphosphate. ATP + D-glycero-beta-D-manno-Heptose 7-phosphate <=> ADP + D-glycero-beta-D-manno-Heptose 1,7-bisphosphate (R05646, EC 2.7.1.167). Catalysed by D-beta-D-heptose 7-phosphate kinase / D-beta-D-heptose 1-phosphate adenosyltransferase: Plav_1895.
3. D-glycero-beta-D-manno-Heptose 1,7-bisphosphate => D-glycero-beta-D-manno-Heptose 1-phosphate. D-glycero-beta-D-manno-Heptose 1,7-bisphosphate + H2O <=> D-glycero-beta-D-manno-Heptose 1-phosphate + Orthophosphate (R05647, EC 3.1.3.82). Catalysed by D-glycero-D-manno-heptose 1,7-bisphosphate phosphatase: Plav_1894.
4. D-glycero-beta-D-manno-Heptose 1-phosphate => ADP-D-glycero-beta-D-manno-heptose. ATP + D-glycero-beta-D-manno-Heptose 1-phosphate <=> Diphosphate + ADP-D-glycero-beta-D-manno-heptose (R05644, EC 2.7.7.70). Catalysed by D-beta-D-heptose 7-phosphate kinase / D-beta-D-heptose 1-phosphate adenosyltransferase: Plav_1895.
5. ADP-D-glycero-beta-D-manno-heptose => ADP-L-glycero-beta-D-manno-heptose. Reaction R05176. No gene is listed for this step.

## CMP-KDO biosynthesis, ribulose-5P => CMP-KDO (module M00063, partly present)
1. D-Ribulose 5-phosphate => D-Arabinose 5-phosphate. D-Arabinose 5-phosphate <=> D-Ribulose 5-phosphate (R01530, EC 5.3.1.13). Catalysed by arabinose-5-phosphate isomerase: Plav_1901.
2. D-Arabinose 5-phosphate => 3-Deoxy-D-manno-octulosonate 8-phosphate. 3-Deoxy-D-manno-octulosonate 8-phosphate + Orthophosphate <=> Phosphoenolpyruvate + D-Arabinose 5-phosphate + H2O (R03254, EC 2.5.1.55). Catalysed by 2-dehydro-3-deoxyphosphooctonate aldolase (KDO 8-P synthase): Plav_3155, Plav_3175.
3. 3-Deoxy-D-manno-octulosonate 8-phosphate => 3-Deoxy-D-manno-octulosonate. Reaction R03350. No gene is listed for this step.
4. 3-Deoxy-D-manno-octulosonate => CMP-3-deoxy-D-manno-octulosonate. CTP + 3-Deoxy-D-manno-octulosonate <=> Diphosphate + CMP-3-deoxy-D-manno-octulosonate (R03351, EC 2.7.7.38). Catalysed by 3-deoxy-manno-octulosonate cytidylyltransferase (CMP-KDO synthetase): Plav_0251.

## dTDP-L-Rha biosynthesis, Glc-1P => dTDP-L-Rha (module M00793, partly present)
1. D-Glucose 1-phosphate => dTDP-glucose. dTTP + D-Glucose 1-phosphate <=> Diphosphate + dTDP-glucose (R02328, EC 2.7.7.24). Catalysed by glucose-1-phosphate thymidylyltransferase: Plav_3308.
2. dTDP-glucose => dTDP-4-oxo-6-deoxy-D-glucose. dTDP-glucose <=> dTDP-4-oxo-6-deoxy-D-glucose + H2O (R06513, EC 4.2.1.46). Catalysed by dTDP-glucose 4,6-dehydratase: Plav_3306.
3. dTDP-4-oxo-6-deoxy-D-glucose <=> dTDP-4-dehydro-beta-L-rhamnose (R06514, EC 5.1.3.13). Catalysed by dTDP-4-dehydrorhamnose 3,5-epimerase: Plav_3305, Plav_3351.
4. dTDP-4-dehydro-beta-L-rhamnose => dTDP-L-rhamnose. Reaction R02777. No gene is listed for this step.

## UDP-MurNAc biosynthesis, anhMurNAc => UDP-MurNAc (module M00996, partly present)
1. 1,6-Anhydro-N-acetyl-beta-muramate => N-Acetylmuramic acid 6-phosphate. ATP + 1,6-Anhydro-N-acetyl-beta-muramate + H2O <=> ADP + N-Acetylmuramic acid 6-phosphate (R12755, EC 2.7.1.170). Catalysed by anhydro-N-acetylmuramic acid kinase: Plav_3266.
2. N-Acetylmuramic acid 6-phosphate => N-Acetylmuramate. Reaction R11785. No gene is listed for this step.
3. N-Acetylmuramate => N-Acetylmuramic acid alpha-1-phosphate. N-Acetylmuramate + ATP <=> N-Acetylmuramic acid alpha-1-phosphate + ADP (R11024, EC 2.7.1.221). Catalysed by N-acetylmuramate 1-kinase: Plav_0135.
4. N-Acetylmuramic acid alpha-1-phosphate => UDP-N-acetylmuramate. N-Acetylmuramic acid alpha-1-phosphate + UTP <=> UDP-N-acetylmuramate + Diphosphate (R11025, EC 2.7.7.99). Catalysed by N-acetyl-alpha-D-muramate 1-phosphate uridylyltransferase: Plav_0136.

## GDP-DDmanHep biosynthesis, sedoheptulose-7P => GDP-DDmanHep (module M01028, partly present)
1. Sedoheptulose 7-phosphate <=> D-glycero-alpha-D-manno-Heptose 7-phosphate (R09769, EC 5.3.1.28). Catalysed by D-sedoheptulose 7-phosphate isomerase: Plav_1897.
2. D-glycero-alpha-D-manno-Heptose 7-phosphate => D-glycero-alpha-D-manno-Heptose 1,7-bisphosphate. Reaction R09770. No gene is listed for this step.
3. D-glycero-alpha-D-manno-Heptose 1,7-bisphosphate => D-glycero-alpha-D-manno-Heptose 1-phosphate. D-glycero-alpha-D-manno-Heptose 1,7-bisphosphate + H2O <=> D-glycero-alpha-D-manno-Heptose 1-phosphate + Orthophosphate (R09771, EC 3.1.3.83). Catalysed by D-glycero-D-manno-heptose 1,7-bisphosphate phosphatase: Plav_1894.
4. D-glycero-alpha-D-manno-Heptose 1-phosphate => GDP-D-glycero-alpha-D-manno-heptose. Reaction R09772. No gene is listed for this step.

## CDP-Abe biosynthesis, Glc-1P => CDP-Abe (module M01030, partly present)
1. D-Glucose 1-phosphate => CDP-glucose. CTP + D-Glucose 1-phosphate <=> Diphosphate + CDP-glucose (R00956, EC 2.7.7.33). Catalysed by glucose-1-phosphate cytidylyltransferase: Plav_3353.
2. CDP-glucose => CDP-4-dehydro-6-deoxy-D-glucose. CDP-glucose <=> CDP-4-dehydro-6-deoxy-D-glucose + H2O (R02426, EC 4.2.1.45). Catalysed by CDP-glucose 4,6-dehydratase: Plav_3352.
3. CDP-4-dehydro-6-deoxy-D-glucose => CDP-4-dehydro-3,6-dideoxy-D-glucose. Reaction R03391 or R03392. No gene is listed for this step.
4. CDP-4-dehydro-3,6-dideoxy-D-glucose => CDP-abequose. Reaction R08711. No gene is listed for this step.

## Further reactions
GDP-mannose => GDP-4-dehydro-6-deoxy-D-mannose. GDP-mannose <=> GDP-4-dehydro-6-deoxy-D-mannose + H2O (R00888, EC 4.2.1.47). Catalysed by GDPmannose 4,6-dehydratase: Plav_1923, Plav_1924.
dTDP-4-oxo-6-deoxy-D-glucose => dTDP-4-amino-4,6-dideoxy-D-galactose. dTDP-4-amino-4,6-dideoxy-D-galactose + 2-Oxoglutarate <=> dTDP-4-oxo-6-deoxy-D-glucose + L-Glutamate (R04438, EC 2.6.1.59). Catalysed by dTDP-4-amino-4,6-dideoxygalactose transaminase: Plav_3320.
UDP-glucose <=> UDP-alpha-D-galactose (R00291, EC 5.1.3.2). Catalysed by UDP-glucose 4-epimerase: Plav_3065.
alpha-D-Glucose 6-phosphate <=> D-Fructose 6-phosphate (R13199, EC 5.3.1.9). Catalysed by glucose-6-phosphate isomerase: Plav_0292.
N-Acetyl-D-glucosamine => N-Acetyl-alpha-D-glucosamine 1-phosphate. N-Acetyl-D-glucosamine + ATP <=> N-Acetyl-alpha-D-glucosamine 1-phosphate + ADP (R08968, EC 2.7.1.162, 2.7.1.-). Catalysed by N-acetylmuramate 1-kinase: Plav_0135.
D-Fructose => D-Fructose 6-phosphate. ATP + D-Fructose <=> ADP + D-Fructose 6-phosphate (R00760, EC 2.7.1.4). Catalysed by fructokinase: Plav_2811.

## Modules complete in this genome
UDP-Glc biosynthesis, Glc => UDP-Glc (M00549)
UDP-Gal biosynthesis, Gal => UDP-Gal (M00554)
UDP-GlcNAc biosynthesis, prokaryotes, Fru-6P => UDP-GlcNAc (M00909)
UDP-MurNAc biosynthesis, Fru-6P => UDP-MurNAc (M00995)
UDP-GlcA/GalA biosynthesis, UDP-Glc => UDP-GlcA => UDP-GalA (M00999)
GDP-Man biosynthesis, Fru-6P => GDP-Man (M01000)
